Reactions with no subsystem in Thiobacillus denitrificans ATCC 25259 (part 2 of 3)
Subsystem of Seed292415_3_SEED_model (MedicineAndTheMicrobiome/AnalysisTools), a genome-scale metabolic model of Thiobacillus denitrificans ATCC 25259. It holds 366 reactions and 213 genes.

reaction | equation | compartment | EC | gene rule | PMID
4-methyl-3-hydroxy-hexanoyl-ACP hydro-lyase | 4-methyl-3-hydroxy-hexanoyl-ACP ⇌ H2O + 4-methyl-trans-hex-2-enoyl-ACP | cytosol | 4.2.1.0 | 0000000.0.peg.103 | -
4-methyl-trans-hex-2-enoyl-ACP:NAD+ oxidoreductase (A-specific) | H+ + 4-methyl-trans-hex-2-enoyl-ACP + NADH → NAD + 4-methyl-hexanoyl-ACP | cytosol | 1.3.1.0 | 0000000.0.peg.1769 | -
4-methyl-hexanoyl-ACP:malonyl-[acyl-carrier-protein] C-acyltransferase (decarboxylating) | H+ + Malonyl-acyl-carrierprotein- + 4-methyl-hexanoyl-ACP → ACP + CO2 + 6-methyl-3-oxo-octanoyl-ACP | cytosol | 2.3.1.0 | 0000000.0.peg.1547 and 0000000.0.peg.1550 | -
6-methyl-3-oxo-octanoyl-ACP:NADP+ oxidoreductase | H+ + 6-methyl-3-oxo-octanoyl-ACP + NADPH ⇌ 6-methyl-3-hydroxy-octanoyl-ACP + NADP | cytosol | 1.1.1.0 | 0000000.0.peg.1548 or 0000000.0.peg.1983 | -
6-methyl-3-hydroxy-octanoyl-ACP hydro-lyase | 6-methyl-3-hydroxy-octanoyl-ACP ⇌ H2O + 6-methyl-trans-oct-2-enoyl-ACP | cytosol | 4.2.1.0 | 0000000.0.peg.103 | -
6-methyl-trans-oct-2-enoyl-ACP:NAD+ oxidoreductase (A-specific) | H+ + NADH + 6-methyl-trans-oct-2-enoyl-ACP → 6-methyl-octanoyl-ACP + NAD | cytosol | 1.3.1.0 | 0000000.0.peg.1769 | -
6-methyl-octanoyl-ACP:malonyl-[acyl-carrier-protein] C-acyltransferase (decarboxylating) | H+ + 6-methyl-octanoyl-ACP + Malonyl-acyl-carrierprotein- → ACP + CO2 + 8-methyl-3-oxo-decanoyl-ACP | cytosol | 2.3.1.0 | 0000000.0.peg.1547 and 0000000.0.peg.1550 | -
8-methyl-3-oxo-decanoyl-ACP:NADP+ oxidoreductase | H+ + 8-methyl-3-oxo-decanoyl-ACP + NADPH ⇌ NADP + 8-methyl-3-hydroxy-decanoyl-ACP | cytosol | 1.1.1.0 | 0000000.0.peg.1548 or 0000000.0.peg.1983 | -
8-methyl-3-hydroxy-decanoyl-ACP hydro-lyase | 8-methyl-3-hydroxy-decanoyl-ACP ⇌ 8-methyl-trans-dec-2-enoyl-ACP + H2O | cytosol | 4.2.1.0 | 0000000.0.peg.103 | -
8-methyl-trans-dec-2-enoyl-ACP:NAD+ oxidoreductase (A-specific) | 8-methyl-trans-dec-2-enoyl-ACP + H+ + NADH → 8-methyl-decanoyl-ACP + NAD | cytosol | 1.3.1.0 | 0000000.0.peg.1769 | -
8-methyl-decanoyl-ACP:malonyl-[acyl-carrier-protein] C-acyltransferase (decarboxylating) | 8-methyl-decanoyl-ACP + H+ + Malonyl-acyl-carrierprotein- → ACP + CO2 + 10-methyl-3-oxo-dodecanoyl-ACP | cytosol | 2.3.1.0 | 0000000.0.peg.1547 and 0000000.0.peg.1550 | -
10-methyl-3-oxo-dodecanoyl-ACP:NADP+ oxidoreductase | H+ + 10-methyl-3-oxo-dodecanoyl-ACP + NADPH ⇌ 10-methyl-3-hydroxy-dodecanoyl-ACP + NADP | cytosol | 1.1.1.0 | 0000000.0.peg.1548 or 0000000.0.peg.1983 | -
10-methyl-3-hydroxy-dodecanoyl-ACP hydro-lyase | 10-methyl-3-hydroxy-dodecanoyl-ACP ⇌ H2O + 10-methyl-trans-dodec-2-enoyl-ACP | cytosol | 4.2.1.0 | 0000000.0.peg.103 | -
10-methyl-trans-dodec-2-enoyl-ACP:NAD+ oxidoreductase (A-specific) | H+ + NADH + 10-methyl-trans-dodec-2-enoyl-ACP → 10-methyl-dodecanoyl-ACP + NAD | cytosol | 1.3.1.0 | 0000000.0.peg.1769 | -
10-methyl-dodecanoyl-ACP:malonyl-[acyl-carrier-protein] C-acyltransferase (decarboxylating) | 10-methyl-dodecanoyl-ACP + H+ + Malonyl-acyl-carrierprotein- → ACP + CO2 + 12-methyl-3-oxo-tetra-decanoyl-ACP | cytosol | 2.3.1.0 | 0000000.0.peg.1547 and 0000000.0.peg.1550 | -
12-methyl-3-oxo-tetra-decanoyl-ACP:NADP+ oxidoreductase | H+ + 12-methyl-3-oxo-tetra-decanoyl-ACP + NADPH ⇌ 12-methyl-3-hydroxy-tetra-decanoyl-ACP + NADP | cytosol | 1.1.1.0 | 0000000.0.peg.1548 or 0000000.0.peg.1983 | -
12-methyl-3-hydroxy-tetra-decanoyl-ACP hydro-lyase | 12-methyl-3-hydroxy-tetra-decanoyl-ACP ⇌ H2O + 12-methyl-trans-tetra-dec-2-enoyl-ACP | cytosol | 4.2.1.0 | 0000000.0.peg.103 | -
12-methyl-trans-tetra-dec-2-enoyl-ACP:NAD+ oxidoreductase (A-specific) | H+ + NADH + 12-methyl-trans-tetra-dec-2-enoyl-ACP → 12-methyl-tetra-decanoyl-ACP + NAD | cytosol | 1.3.1.0 | 0000000.0.peg.1769 | -
12-methyl-tetra-decanoyl-ACP:malonyl-[acyl-carrier-protein] C-acyltransferase (decarboxylating) | 12-methyl-tetra-decanoyl-ACP + H+ + Malonyl-acyl-carrierprotein- → ACP + CO2 + 14-methyl-3-oxo-hexa-decanoyl-ACP | cytosol | 2.3.1.0 | 0000000.0.peg.1547 and 0000000.0.peg.1550 | -
14-methyl-3-oxo-hexa-decanoyl-ACP:NADP+ oxidoreductase | H+ + 14-methyl-3-oxo-hexa-decanoyl-ACP + NADPH ⇌ 14-methyl-3-hydroxy-hexa-decanoyl-ACP + NADP | cytosol | 1.1.1.0 | 0000000.0.peg.1548 or 0000000.0.peg.1983 | -
14-methyl-3-hydroxy-hexa-decanoyl-ACP hydro-lyase | 14-methyl-3-hydroxy-hexa-decanoyl-ACP ⇌ 14-methyl-trans-hexa-dec-2-enoyl-ACP + H2O | cytosol | 4.2.1.0 | 0000000.0.peg.103 | -
14-methyl-trans-hexa-dec-2-enoyl-ACP:NAD+ oxidoreductase (A-specific) | 14-methyl-trans-hexa-dec-2-enoyl-ACP + H+ + NADH → 14-methyl-hexa-decanoyl-ACP + NAD | cytosol | 1.3.1.0 | 0000000.0.peg.1769 | -
5-methyl-3-oxo-hexanoyl-ACP:NADP+ oxidoreductase | 5-methyl-3-oxo-hexanoyl-ACP + H+ + NADPH ⇌ NADP + 5-methyl-3-hydroxy-hexanoyl-ACP | cytosol | 1.1.1.0 | 0000000.0.peg.1548 or 0000000.0.peg.1983 | -
5-methyl-3-hydroxy-hexanoyl-ACP hydro-lyase | 5-methyl-3-hydroxy-hexanoyl-ACP ⇌ H2O + 5-methyl-trans-hex-2-enoyl-ACP | cytosol | 4.2.1.0 | 0000000.0.peg.103 | -
5-methyl-trans-hex-2-enoyl-ACP:NAD+ oxidoreductase (A-specific) | H+ + NADH + 5-methyl-trans-hex-2-enoyl-ACP → 5-methyl-hexanoyl-ACP + NAD | cytosol | 1.3.1.0 | 0000000.0.peg.1769 | -
5-methyl-hexanoyl-ACP:malonyl-[acyl-carrier-protein] C-acyltransferase (decarboxylating) | H+ + 5-methyl-hexanoyl-ACP + Malonyl-acyl-carrierprotein- → ACP + CO2 + 7-methyl-3-oxo-octanoyl-ACP | cytosol | 2.3.1.0 | 0000000.0.peg.1547 and 0000000.0.peg.1550 | -
7-methyl-3-oxo-octanoyl-ACP:NADP+ oxidoreductase | H+ + 7-methyl-3-oxo-octanoyl-ACP + NADPH ⇌ NADP + 7-methyl-3-hydroxy-octanoyl-ACP | cytosol | 1.1.1.0 | 0000000.0.peg.1548 or 0000000.0.peg.1983 | -
7-methyl-3-hydroxy-octanoyl-ACP hydro-lyase | 7-methyl-3-hydroxy-octanoyl-ACP ⇌ 7-methyl-trans-oct-2-enoyl-ACP + H2O | cytosol | 4.2.1.0 | 0000000.0.peg.103 | -
7-methyl-trans-oct-2-enoyl-ACP:NAD+ oxidoreductase (A-specific) | 7-methyl-trans-oct-2-enoyl-ACP + H+ + NADH → NAD + 7-methyl-octanoyl-ACP | cytosol | 1.3.1.0 | 0000000.0.peg.1769 | -
7-methyl-octanoyl-ACP:malonyl-[acyl-carrier-protein] C-acyltransferase (decarboxylating) | H+ + Malonyl-acyl-carrierprotein- + 7-methyl-octanoyl-ACP → 9-methyl-3-oxo-decanoyl-ACP + ACP + CO2 | cytosol | 2.3.1.0 | 0000000.0.peg.1547 and 0000000.0.peg.1550 | -
9-methyl-3-oxo-decanoyl-ACP:NADP+ oxidoreductase | 9-methyl-3-oxo-decanoyl-ACP + H+ + NADPH ⇌ NADP + 9-methyl-3-hydroxy-decanoyl-ACP | cytosol | 1.1.1.0 | 0000000.0.peg.1548 or 0000000.0.peg.1983 | -
9-methyl-3-hydroxy-decanoyl-ACP hydro-lyase | 9-methyl-3-hydroxy-decanoyl-ACP ⇌ H2O + 9-methyl-trans-dec-2-enoyl-ACP | cytosol | 4.2.1.0 | 0000000.0.peg.103 | -
9-methyl-trans-dec-2-enoyl-ACP:NAD+ oxidoreductase (A-specific) | H+ + NADH + 9-methyl-trans-dec-2-enoyl-ACP → 9-methyl-decanoyl-ACP + NAD | cytosol | 1.3.1.0 | 0000000.0.peg.1769 | -
9-methyl-decanoyl-ACP:malonyl-[acyl-carrier-protein] C-acyltransferase (decarboxylating) | 9-methyl-decanoyl-ACP + H+ + Malonyl-acyl-carrierprotein- → ACP + CO2 + 11-methyl-3-oxo-dodecanoyl-ACP | cytosol | 2.3.1.0 | 0000000.0.peg.1547 and 0000000.0.peg.1550 | -
11-methyl-3-oxo-dodecanoyl-ACP:NADP+ oxidoreductase | H+ + 11-methyl-3-oxo-dodecanoyl-ACP + NADPH ⇌ 11-methyl-3-hydroxy-dodecanoyl-ACP + NADP | cytosol | 1.1.1.0 | 0000000.0.peg.1548 or 0000000.0.peg.1983 | -
11-methyl-3-hydroxy-dodecanoyl-ACP hydro-lyase | 11-methyl-3-hydroxy-dodecanoyl-ACP ⇌ H2O + 11-methyl-trans-dodec-2-enoyl-ACP | cytosol | 4.2.1.0 | 0000000.0.peg.103 | -
11-methyl-trans-dodec-2-enoyl-ACP:NAD+ oxidoreductase (A-specific) | H+ + NADH + 11-methyl-trans-dodec-2-enoyl-ACP → NAD + 11-methyl-dodecanoyl-ACP | cytosol | 1.3.1.0 | 0000000.0.peg.1769 | -
11-methyl-dodecanoyl-ACP:malonyl-[acyl-carrier-protein] C-acyltransferase (decarboxylating) | H+ + Malonyl-acyl-carrierprotein- + 11-methyl-dodecanoyl-ACP → 13-methyl-3-oxo-tetra-decanoyl-ACP + ACP + CO2 | cytosol | 2.3.1.0 | 0000000.0.peg.1547 and 0000000.0.peg.1550 | -
13-methyl-3-oxo-tetra-decanoyl-ACP:NADP+ oxidoreductase | 13-methyl-3-oxo-tetra-decanoyl-ACP + H+ + NADPH ⇌ NADP + 13-methyl-3-hydroxy-tetra-decanoyl-ACP | cytosol | 1.1.1.0 | 0000000.0.peg.1548 or 0000000.0.peg.1983 | -
13-methyl-3-hydroxy-tetra-decanoyl-ACP hydro-lyase | 13-methyl-3-hydroxy-tetra-decanoyl-ACP ⇌ H2O + 13-methyl-trans-tetra-dec-2-enoyl-ACP | cytosol | 4.2.1.0 | 0000000.0.peg.103 | -
13-methyl-trans-tetra-dec-2-enoyl-ACP:NAD+ oxidoreductase (A-specific) | H+ + NADH + 13-methyl-trans-tetra-dec-2-enoyl-ACP → 13-methyl-tetra-decanoyl-ACP + NAD | cytosol | 1.3.1.0 | 0000000.0.peg.1769 | -
13-methyl-tetra-decanoyl-ACP:malonyl-[acyl-carrier-protein] C-acyltransferase (decarboxylating) | 13-methyl-tetra-decanoyl-ACP + H+ + Malonyl-acyl-carrierprotein- → 15-methyl-3-oxo-hexa-decanoyl-ACP + ACP + CO2 | cytosol | 2.3.1.0 | 0000000.0.peg.1547 and 0000000.0.peg.1550 | -
15-methyl-3-oxo-hexa-decanoyl-ACP:NADP+ oxidoreductase | 15-methyl-3-oxo-hexa-decanoyl-ACP + H+ + NADPH ⇌ NADP + 15-methyl-3-hydroxy-hexa-decanoyl-ACP | cytosol | 1.1.1.0 | 0000000.0.peg.1548 or 0000000.0.peg.1983 | -
15-methyl-3-hydroxy-hexa-decanoyl-ACP hydro-lyase | 15-methyl-3-hydroxy-hexa-decanoyl-ACP ⇌ H2O + 15-methyl-trans-hexa-dec-2-enoyl-ACP | cytosol | 4.2.1.0 | 0000000.0.peg.103 | -
15-methyl-trans-hexa-dec-2-enoyl-ACP:NAD+ oxidoreductase (A-specific) | H+ + NADH + 15-methyl-trans-hexa-dec-2-enoyl-ACP → NAD + 15-methyl-hexa-decanoyl-ACP | cytosol | 1.3.1.0 | 0000000.0.peg.1769 | -
Phospholipase A2 (phosphatidate, n-C16:0) (periplasm) | H2O + 1,2-dihexadecanoyl-sn-glycerol 3-phosphate ⇌ H+ + 1-hexadecanoyl-sn-glycerol 3-phosphate + Palmitate | cytosol | 3.1.1.4 | 0000000.0.peg.995 | -
Phospholipase A2 (phosphatidylethanolamine, n-C16:0) (periplasm) | phosphatidylethanolamine dihexadecanoyl + H2O ⇌ H+ + Palmitate + 1-Acyl-sn-glycero-3-phosphoethanolamine hexadecanoyl | cytosol | 3.1.1.4 | 0000000.0.peg.995 | -
Phospholipase A2 (phosphatidylglycerol, n-C16:0) (periplasm) | Phosphatidylglycerol dihexadecanoyl + H2O ⇌ 1-Acyl-sn-glycero-3-phosphoglycerol hexadecanoyl + H+ + Palmitate | cytosol | 3.1.1.4 | 0000000.0.peg.995 | -
Phospholipase A1 (phosphatidate, n-C16:0) (periplasm) | H2O + 1,2-dihexadecanoyl-sn-glycerol 3-phosphate ⇌ 2-hexadecanoyl-sn-glycerol 3-phosphate + H+ + Palmitate | cytosol | 3.1.1.32 | 0000000.0.peg.995 | -
Lysophospholipase L1 (2-acylglycerophosphoglycerol, n-C16:0) (periplasm) | 1-Acyl-sn-glycero-3-phosphoglycerol hexadecanoyl + H2O ⇌ H+ + Palmitate + Glycerophosphoglycerol | cytosol | 3.1.1.5 | 0000000.0.peg.1323 | -
Phospholipase A1 (phosphatidylglycerol, n-C16:0) (periplasm) | Phosphatidylglycerol dihexadecanoyl + H2O ⇌ H+ + Palmitate + 2-Acyl-sn-glycero-3-phosphoglycerol hexadecanoyl | cytosol | 3.1.1.32 | 0000000.0.peg.995 | -
Lysophospholipase L1 (2-acylglycerophosphotidate, n-C16:0) (periplasm) | H2O + 1-hexadecanoyl-sn-glycerol 3-phosphate ⇌ H+ + Glycerol-3-phosphate + Palmitate | cytosol | 3.1.1.5 | 0000000.0.peg.1323 | -
glycerol-3-phosphate acyltransferase (C18:1) | Glycerol-3-phosphate + Octadecenoyl-ACP → ACP + 1-octadec-11-enoyl-sn-glycerol 3-phosphate | cytosol | 2.3.1.15 | 0000000.0.peg.1551 and 0000000.0.peg.2455 | -
Lysophospholipase L1 (2-acylglycerophosphotidate, n-C18:1) (periplasm) | H2O + 1-octadec-11-enoyl-sn-glycerol 3-phosphate ⇌ octadecenoate + H+ + Glycerol-3-phosphate | cytosol | 3.1.1.5 | 0000000.0.peg.1323 | -
Lysophospholipase L1 (2-acylglycerophosphotidate, n-C12:0) (periplasm) | 1-dodecanoyl-sn-glycerol 3-phosphate + H2O ⇌ H+ + ddca + Glycerol-3-phosphate | cytosol | 3.1.1.5 | 0000000.0.peg.1323 | -
Lysophospholipase L2 (2-acylglycerophosphotidate, n-C16:1) | H2O + 2-hexadec-9-enoyl-sn-glycerol 3-phosphate ⇌ H+ + hexadecenoate + Glycerol-3-phosphate | cytosol | 3.1.1.5 | 0000000.0.peg.1323 | -
glycerol-3-phosphate acyltransferase (C16:1) | Hexadecenoyl-ACP + Glycerol-3-phosphate → ACP + 1-hexadec-9-enoyl-sn-glycerol 3-phosphate | cytosol | 2.3.1.15 | 0000000.0.peg.1551 and 0000000.0.peg.2455 | -
Phospholipase A2 (phosphatidate, n-C16:1) (periplasm) | H2O + 1,2-dihexadec-9-enoyl-sn-glycerol 3-phosphate ⇌ H+ + hexadecenoate + 1-hexadec-9-enoyl-sn-glycerol 3-phosphate | cytosol | 3.1.1.4 | 0000000.0.peg.995 | -
Phospholipase A2 (phosphatidylglycerol, n-C16:1) (periplasm) | Phosphatidylglycerol dihexadec-9-enoyl + H2O ⇌ 1-Acyl-sn-glycero-3-phosphoglycerol hexadec-9-enoyl + H+ + hexadecenoate | cytosol | 3.1.1.4 | 0000000.0.peg.995 | -
Phospholipase A2 (phosphatidylethanolamine, n-C16:1) (periplasm) | H2O + phosphatidylethanolamine dihexadec-9enoyl ⇌ H+ + hexadecenoate + 1-Acyl-sn-glycero-3-phosphoethanolamine hexadec-9-enoyl | cytosol | 3.1.1.4 | 0000000.0.peg.995 | -
fatty-acid--CoA ligase (hexadecenoate), peroxisomal | H+ + ATP + hexadecenoate + CoA → Hexadecenoyl-CoA + AMP + PPi | cytosol | 6.2.1.3 | 0000000.0.peg.2669 | -
Phospholipase A1 (phosphatidylglycerol, n-C16:1) (periplasm) | Phosphatidylglycerol dihexadec-9-enoyl + H2O ⇌ H+ + hexadecenoate + 2-Acyl-sn-glycero-3-phosphoglycerol hexadec-9-enoyl | cytosol | 3.1.1.32 | 0000000.0.peg.995 | -
Phospholipase A1 (phosphatidate, n-C16:1) (periplasm) | H2O + 1,2-dihexadec-9-enoyl-sn-glycerol 3-phosphate ⇌ H+ + hexadecenoate + 2-hexadec-9-enoyl-sn-glycerol 3-phosphate | cytosol | 3.1.1.32 | 0000000.0.peg.995 | -
Lysophospholipase L1 (2-acylglycerophosphoglycerol, n-C16:1) (periplasm) | 1-Acyl-sn-glycero-3-phosphoglycerol hexadec-9-enoyl + H2O ⇌ H+ + hexadecenoate + Glycerophosphoglycerol | cytosol | 3.1.1.5 | 0000000.0.peg.1323 | -
Lysophospholipase L2 (2-acylglycerophosphoglycerol, n-C12:0) | 2-Acyl-sn-glycero-3-phosphoglycerol dodecanoyl + H2O ⇌ H+ + ddca + Glycerophosphoglycerol | cytosol | 3.1.1.5 | 0000000.0.peg.1323 | -
Phospholipase A2 (phosphatidate, n-C12:0) (periplasm) | 1,2-didodecanoyl-sn-glycerol 3-phosphate + H2O ⇌ 1-dodecanoyl-sn-glycerol 3-phosphate + H+ + ddca | cytosol | 3.1.1.4 | 0000000.0.peg.995 | -
Phospholipase A1 (phosphatidylglycerol, n-C12:0) (periplasm) | H2O + Phosphatidylglycerol didodecanoyl ⇌ 2-Acyl-sn-glycero-3-phosphoglycerol dodecanoyl + H+ + ddca | cytosol | 3.1.1.32 | 0000000.0.peg.995 | -
Phospholipase A2 (phosphatidylglycerol, n-C12:0) (periplasm) | H2O + Phosphatidylglycerol didodecanoyl ⇌ 1-Acyl-sn-glycero-3-phosphoglycerol dodecanoyl + H+ + ddca | cytosol | 3.1.1.4 | 0000000.0.peg.995 | -
Lysophospholipase L1 (2-acylglycerophosphoethanolamine, n-C12:0) (periplasm) | 1-Acyl-sn-glycero-3-phosphoethanolamine dodecanoyl + H2O ⇌ H+ + ddca + Glycerophosphoethanolamine | cytosol | 3.1.1.5 | 0000000.0.peg.1323 | -
Lysophospholipase L2 (2-acylglycerophosphoethanolamine, n-C14:1) | H2O + 2-Acyl-sn-glycero-3-phosphoethanolamine tetradec-7-enoyl ⇌ H+ + Glycerophosphoethanolamine + tetradecenoate | cytosol | 3.1.1.5 | 0000000.0.peg.1323 | -
Lysophospholipase L2 (2-acylglycerophosphoethanolamine, n-C12:0) | 2-Acyl-sn-glycero-3-phosphoethanolamine dodecanoyl + H2O ⇌ H+ + ddca + Glycerophosphoethanolamine | cytosol | 3.1.1.5 | 0000000.0.peg.1323 | -
Lysophospholipase L1 (2-acylglycerophosphoethanolamine, n-C14:1) (periplasm) | H2O + 1-Acyl-sn-glycero-3-phosphoethanolamine tetradec-7-enoyl ⇌ H+ + Glycerophosphoethanolamine + tetradecenoate | cytosol | 3.1.1.5 | 0000000.0.peg.1323 | -
Lysophospholipase L2 (2-acylglycerophosphoethanolamine, n-C18:0) | 2-Acyl-sn-glycero-3-phosphoethanolamine (n-C18:0) + H2O ⇌ ocdca + H+ + Glycerophosphoethanolamine | cytosol | 3.1.1.5 | 0000000.0.peg.1323 or 0000000.0.peg.1323 | -
Lysophospholipase L2 (2-acylglycerophosphoethanolamine, n-C14:0) | 2-Acyl-sn-glycero-3-phosphoethanolamine tetradecanoyl + H2O ⇌ H+ + Myristic acid + Glycerophosphoethanolamine | cytosol | 3.1.1.5 | 0000000.0.peg.1323 | -
Lysophospholipase L1 (2-acylglycerophosphoethanolamine, n-C14:0) (periplasm) | H2O + 1-Acyl-sn-glycero-3-phosphoethanolamine tetradecanoyl ⇌ H+ + Myristic acid + Glycerophosphoethanolamine | cytosol | 3.1.1.5 | 0000000.0.peg.1323 | -
Lysophospholipase L2 (2-acylglycerophosphoethanolamine, n-C18:1) | H2O + 2-Acyl-sn-glycero-3-phosphoethanolamine octadec-11-enoyl ⇌ octadecenoate + H+ + Glycerophosphoethanolamine | cytosol | 3.1.1.5 | 0000000.0.peg.1323 | -
Lysophospholipase L1 (2-acylglycerophosphoethanolamine, n-C18:1) (periplasm) | H2O + L-2-Lysophosphatidylethanolamine ⇌ octadecenoate + H+ + Glycerophosphoethanolamine | cytosol | 3.1.1.5 | 0000000.0.peg.1323 | -
Lysophospholipase L1 (2-acylglycerophosphoethanolamine, n-C16:1) (periplasm) | H2O + 1-Acyl-sn-glycero-3-phosphoethanolamine hexadec-9-enoyl ⇌ H+ + hexadecenoate + Glycerophosphoethanolamine | cytosol | 3.1.1.5 | 0000000.0.peg.1323 | -
Lysophospholipase L2 (2-acylglycerophosphoethanolamine, n-C16:0) | 2-Acyl-sn-glycero-3-phosphoethanolamine (n-C16:0) + H2O ⇌ H+ + Palmitate + Glycerophosphoethanolamine | cytosol | 3.1.1.5 | 0000000.0.peg.1323 | -
Phospholipase A1 (phosphatidylethanolamine, n-C16:0) (periplasm) | phosphatidylethanolamine dihexadecanoyl + H2O ⇌ 2-Acyl-sn-glycero-3-phosphoethanolamine (n-C16:0) + H+ + Palmitate | cytosol | 3.1.1.32 | 0000000.0.peg.995 | -
Lysophospholipase L1 (2-acylglycerophosphoethanolamine, n-C16:0) (periplasm) | H2O + 1-Acyl-sn-glycero-3-phosphoethanolamine hexadecanoyl ⇌ H+ + Palmitate + Glycerophosphoethanolamine | cytosol | 3.1.1.5 | 0000000.0.peg.1323 | -
Lysophospholipase L2 (2-acylglycerophosphoethanolamine, n-C16:1) | 2-Acyl-sn-glycero-3-phosphoethanolamine hexadec-9-enoyl + H2O ⇌ H+ + hexadecenoate + Glycerophosphoethanolamine | cytosol | 3.1.1.5 | 0000000.0.peg.1323 | -
Phospholipase A1 (phosphatidylethanolamine, n-C16:1) (periplasm) | H2O + phosphatidylethanolamine dihexadec-9enoyl ⇌ H+ + 2-Acyl-sn-glycero-3-phosphoethanolamine hexadec-9-enoyl + hexadecenoate | cytosol | 3.1.1.32 | 0000000.0.peg.995 | -
Lysophospholipase L1 (2-acylglycerophosphotidate, n-C16:1) (periplasm) | H2O + 1-hexadec-9-enoyl-sn-glycerol 3-phosphate ⇌ H+ + hexadecenoate + Glycerol-3-phosphate | cytosol | 3.1.1.5 | 0000000.0.peg.1323 | -
Lysophospholipase L1 (2-acylglycerophosphotidate, n-C14:0) (periplasm) | 1-tetradecanoyl-sn-glycerol 3-phosphate + H2O ⇌ H+ + Glycerol-3-phosphate + Myristic acid | cytosol | 3.1.1.5 | 0000000.0.peg.1323 | -
Lysophospholipase L1 (2-acylglycerophosphotidate, n-C14:1) (periplasm) | H2O + 1-tetradec-7-enoyl-sn-glycerol 3-phosphate ⇌ H+ + Glycerol-3-phosphate + tetradecenoate | cytosol | 3.1.1.5 | 0000000.0.peg.1323 | -
Lysophospholipase L2 (2-acylglycerophosphotidate, n-C12:0) | H2O + 2-dodecanoyl-sn-glycerol 3-phosphate ⇌ H+ + ddca + Glycerol-3-phosphate | cytosol | 3.1.1.5 | 0000000.0.peg.1323 | -
Lysophospholipase L2 (2-acylglycerophosphotidate, n-C14:0) | 2-tetradecanoyl-sn-glycerol 3-phosphate + H2O ⇌ H+ + Glycerol-3-phosphate + Myristic acid | cytosol | 3.1.1.5 | 0000000.0.peg.1323 | -
Glycerophosphodiester phosphodiesterase (Glycerophosphoglycerol) | H2O + Glycerophosphoglycerol ⇌ Glycerol-3-phosphate + Glycerol | cytosol | 3.1.4.46 | 0000000.0.peg.2764 | -
glycerol-3-phosphate acyltransferase (C14:0) | Glycerol-3-phosphate + Myristoyl-ACP → 1-tetradecanoyl-sn-glycerol 3-phosphate + ACP | cytosol | 2.3.1.15 | 0000000.0.peg.1551 and 0000000.0.peg.2455 | -
glycerol-3-phosphate acyltransferase (C18:0) | Octadecanoyl-ACP + Glycerol-3-phosphate → 1-octadecanoyl-sn-glycerol 3-phosphate + ACP | cytosol | 2.3.1.15 | 0000000.0.peg.1551 and 0000000.0.peg.2455 | -
Phospholipase A2 (phosphatidate, n-C18:0) (periplasm) | H2O + 1,2-dioctadecanoyl-sn-glycerol 3-phosphate ⇌ ocdca + 1-octadecanoyl-sn-glycerol 3-phosphate + H+ | cytosol | 3.1.1.4 | 0000000.0.peg.995 or 0000000.0.peg.995 | -
Phospholipase A2 (phosphatidylethanolamine, n-C18:0) (periplasm) | phosphatidylethanolamine dioctadecanoyl + H2O ⇌ ocdca + 3 H+ + L-2-Lysophosphatidylethanolamine | cytosol | 3.1.1.4 | 0000000.0.peg.995 or 0000000.0.peg.995 | -
Phospholipase A2 (phosphatidylglycerol, n-C18:0) (periplasm) | H2O + Phosphatidylglycerol dioctadecanoyl ⇌ ocdca + H+ + 1-Acyl-sn-glycero-3-phosphoglycerol octadecanoyl | cytosol | 3.1.1.4 | 0000000.0.peg.995 or 0000000.0.peg.995 | -
Phospholipase A1 (phosphatidylethanolamine, n-C18:0) (periplasm) | phosphatidylethanolamine dioctadecanoyl + H2O ⇌ ocdca + H+ + 2-Acyl-sn-glycero-3-phosphoethanolamine (n-C18:0) | cytosol | 3.1.1.32 | 0000000.0.peg.995 or 0000000.0.peg.995 | -
Phospholipase A1 (phosphatidylglycerol, n-C18:0) (periplasm) | H2O + Phosphatidylglycerol dioctadecanoyl ⇌ ocdca + H+ + 2-Acyl-sn-glycero-3-phosphoglycerol octadecanoyl | cytosol | 3.1.1.32 | 0000000.0.peg.995 or 0000000.0.peg.995 | -
Lysophospholipase L2 (2-acylglycerophosphoglycerol, n-C18:0) | H2O + 2-Acyl-sn-glycero-3-phosphoglycerol octadecanoyl ⇌ ocdca + H+ + Glycerophosphoglycerol | cytosol | 3.1.1.5 | 0000000.0.peg.1323 or 0000000.0.peg.1323 | -
Phospholipase A1 (phosphatidate, n-C18:0) (periplasm) | H2O + 1,2-dioctadecanoyl-sn-glycerol 3-phosphate ⇌ 2-octadecanoyl-sn-glycerol 3-phosphate + ocdca + H+ | cytosol | 3.1.1.32 | 0000000.0.peg.995 or 0000000.0.peg.995 | -
Lysophospholipase L1 (2-acylglycerophosphoglycerol, n-C18:0) (periplasm) | H2O + 1-Acyl-sn-glycero-3-phosphoglycerol octadecanoyl ⇌ ocdca + H+ + Glycerophosphoglycerol | cytosol | 3.1.1.5 | 0000000.0.peg.1323 or 0000000.0.peg.1323 | -
Lysophospholipase L1 (2-acylglycerophosphoglycerol, n-C18:1) (periplasm) | 1-Acyl-sn-glycero-3-phosphoglycerol octadec-11-enoyl + H2O ⇌ octadecenoate + H+ + Glycerophosphoglycerol | cytosol | 3.1.1.5 | 0000000.0.peg.1323 | -
Lysophospholipase L1 (2-acylglycerophosphoglycerol, n-C12:0) (periplasm) | 1-Acyl-sn-glycero-3-phosphoglycerol dodecanoyl + H2O ⇌ H+ + ddca + Glycerophosphoglycerol | cytosol | 3.1.1.5 | 0000000.0.peg.1323 | -
Phospholipase A1 (phosphatidate, n-C12:0) (periplasm) | 1,2-didodecanoyl-sn-glycerol 3-phosphate + H2O ⇌ H+ + ddca + 2-dodecanoyl-sn-glycerol 3-phosphate | cytosol | 3.1.1.32 | 0000000.0.peg.995 | -
Phospholipase A2 (phosphatidylethanolamine, n-C12:0) (periplasm) | phosphatidylethanolamine didodecanoyl + H2O ⇌ 1-Acyl-sn-glycero-3-phosphoethanolamine dodecanoyl + H+ + ddca | cytosol | 3.1.1.4 | 0000000.0.peg.995 | -
Phospholipase A1 (phosphatidylethanolamine, n-C12:0) (periplasm) | phosphatidylethanolamine didodecanoyl + H2O ⇌ 2-Acyl-sn-glycero-3-phosphoethanolamine dodecanoyl + H+ + ddca | cytosol | 3.1.1.32 | 0000000.0.peg.995 | -
Lysophospholipase L1 (2-acylglycerophosphoglycerol, n-C14:0) (periplasm) | H2O + 1-Acyl-sn-glycero-3-phosphoglycerol tetradecanoyl ⇌ H+ + Myristic acid + Glycerophosphoglycerol | cytosol | 3.1.1.5 | 0000000.0.peg.1323 | -
Lysophospholipase L2 (2-acylglycerophosphoglycerol, n-C18:1) | H2O + 2-Acyl-sn-glycero-3-phosphoglycerol octadec-11-enoyl ⇌ octadecenoate + H+ + Glycerophosphoglycerol | cytosol | 3.1.1.5 | 0000000.0.peg.1323 | -
Phospholipase A1 (phosphatidate, n-C18:1) (periplasm) | H2O + 1,2-dioctadec-11-enoyl-sn-glycerol 3-phosphate ⇌ octadecenoate + 2-octadec-11-enoyl-sn-glycerol 3-phosphate + H+ | cytosol | 3.1.1.32 | 0000000.0.peg.995 | -
Phospholipase A1 (phosphatidylethanolamine, n-C18:1) (periplasm) | H2O + phosphatidylethanolamine dioctadec-11-enoyl ⇌ octadecenoate + H+ + 2-Acyl-sn-glycero-3-phosphoethanolamine octadec-11-enoyl | cytosol | 3.1.1.32 | 0000000.0.peg.995 | -
Phospholipase A2 (phosphatidylethanolamine, n-C18:1) (periplasm) | H2O + phosphatidylethanolamine dioctadec-11-enoyl ⇌ octadecenoate + H+ + L-2-Lysophosphatidylethanolamine | cytosol | 3.1.1.4 | 0000000.0.peg.995 | -
Lysophospholipase L1 (2-acylglycerophosphoethanolamine, n-C18:0) (periplasm) | H+ + H2O + L-2-Lysophosphatidylethanolamine → ocdca + Glycerophosphoethanolamine | cytosol | 3.1.1.5 | 0000000.0.peg.1323 or 0000000.0.peg.1323 | -
Phospholipase A1 (phosphatidylglycerol, n-C18:1) (periplasm) | H2O + Phosphatidylglycerol dioctadec-11-enoyl ⇌ octadecenoate + H+ + 2-Acyl-sn-glycero-3-phosphoglycerol octadec-11-enoyl | cytosol | 3.1.1.32 | 0000000.0.peg.995 | -
fatty-acid--CoA ligase (octadecenoate) | octadecenoate + H+ + ATP + CoA → AMP + Octadecenoyl-CoA + PPi | cytosol | 6.2.1.3 | 0000000.0.peg.2669 | -
Phospholipase A2 (phosphatidylglycerol, n-C18:1) (periplasm) | H2O + Phosphatidylglycerol dioctadec-11-enoyl ⇌ 1-Acyl-sn-glycero-3-phosphoglycerol octadec-11-enoyl + octadecenoate + H+ | cytosol | 3.1.1.4 | 0000000.0.peg.995 | -
Phospholipase A2 (phosphatidate, n-C18:1) (periplasm) | H2O + 1,2-dioctadec-11-enoyl-sn-glycerol 3-phosphate ⇌ octadecenoate + H+ + 1-octadec-11-enoyl-sn-glycerol 3-phosphate | cytosol | 3.1.1.4 | 0000000.0.peg.995 | -
Lysophospholipase L2 (2-acylglycerophosphotidate, n-C18:1) | 2-octadec-11-enoyl-sn-glycerol 3-phosphate + H2O ⇌ octadecenoate + H+ + Glycerol-3-phosphate | cytosol | 3.1.1.5 | 0000000.0.peg.1323 | -
palmitoyl-glycerol-3-phosphate O-acyltransferase | Palmitoyl-CoA + Glycerol-3-phosphate → 1-hexadecanoyl-sn-glycerol 3-phosphate + CoA | cytosol | 2.3.1.15 | 0000000.0.peg.1551 and 0000000.0.peg.2455 | -
Lysophospholipase L2 (2-acylglycerophosphotidate, n-C14:1) | H2O + 2-tetradec-7-enoyl-sn-glycerol 3-phosphate ⇌ H+ + Glycerol-3-phosphate + tetradecenoate | cytosol | 3.1.1.5 | 0000000.0.peg.1323 | -
glycerol-3-phosphate acyltransferase (C12:0) | Glycerol-3-phosphate + Dodecanoyl-ACP → 1-dodecanoyl-sn-glycerol 3-phosphate + ACP | cytosol | 2.3.1.15 | 0000000.0.peg.1551 and 0000000.0.peg.2455 | -
glycerol-3-phosphate acyltransferase (C14:1) | Tetradecenoyl-ACP + Glycerol-3-phosphate → ACP + 1-tetradec-7-enoyl-sn-glycerol 3-phosphate | cytosol | 2.3.1.15 | 0000000.0.peg.1551 and 0000000.0.peg.2455 | -
Phospholipase A2 (phosphatidate, n-C14:1) (periplasm) | H2O + 1,2-ditetradec-7-enoyl-sn-glycerol 3-phosphate ⇌ H+ + 1-tetradec-7-enoyl-sn-glycerol 3-phosphate + tetradecenoate | cytosol | 3.1.1.4 | 0000000.0.peg.995 | -
Phospholipase A2 (phosphatidylglycerol, n-C14:1) (periplasm) | H2O + Phosphatidylglycerol ditetradec-7-enoyl ⇌ H+ + 1-Acyl-sn-glycero-3-phosphoglycerol tetradec-7-enoyl + tetradecenoate | cytosol | 3.1.1.4 | 0000000.0.peg.995 | -
Phospholipase A2 (phosphatidylethanolamine, n-C14:1) (periplasm) | H2O + phosphatidylethanolamine ditetradec-7-enoyl ⇌ H+ + 1-Acyl-sn-glycero-3-phosphoethanolamine tetradec-7-enoyl + tetradecenoate | cytosol | 3.1.1.4 | 0000000.0.peg.995 | -